Pathway: C5-Branched dibasic acid metabolism - Klebsiella pneumoniae subsp. pneumoniae NTUH-K2044 (serotype K1)
KEGG pathway kpu00660
Organism: Klebsiella pneumoniae subsp. pneumoniae NTUH-K2044 (serotype K1) (Prokaryotes > Bacteria > Enterobacteria > Klebsiella)
Derived from the reference map by orthology, which does not show that the pathway is active here.
Class: Metabolism > Carbohydrate metabolism

Isoleucine biosynthesis, pyruvate => 2-oxobutanoate (module M00535, partly present):
(1) Pyruvate => (R)-2-Methylmalate. Reaction R07399. No gene is listed for this step.
(2) (R)-2-Methylmalate <=> 2-Methylmaleate. (R)-2-Methylmalate <=> 2-Methylmaleate + H2O (R03896, EC 4.2.1.35). Catalysed by 3-isopropylmalate/(R)-2-methylmalate dehydratase large subunit: leuC (KP1_0894); 3-isopropylmalate/(R)-2-methylmalate dehydratase small subunit: leuD (KP1_0892).
(3) 2-Methylmaleate <=> D-erythro-3-Methylmalate. 2-Methylmaleate + H2O <=> D-erythro-3-Methylmalate (R03898, EC 4.2.1.35). Catalysed by 3-isopropylmalate/(R)-2-methylmalate dehydratase large subunit: leuC; 3-isopropylmalate/(R)-2-methylmalate dehydratase small subunit: leuD.
(4) D-erythro-3-Methylmalate <=> 2-Oxobutanoate. 2-Oxobutanoate + CO2 + NADH + H+ <=> D-erythro-3-Methylmalate + NAD+ (R00994, EC 1.1.1.85). Catalysed by 3-isopropylmalate dehydrogenase: leuB (KP1_0895).

Further reactions:
  Pyruvate => Parapyruvate. Parapyruvate <=> 2 Pyruvate (R00008, EC 4.1.3.17). Catalysed by 4-hydroxy-4-methyl-2-oxoglutarate aldolase: KP1_5417.
  Pyruvate => (S)-2-Acetolactate. (S)-2-Acetolactate + CO2 <=> 2 Pyruvate (R00226, EC 2.2.1.6). Catalysed by acetolactate synthase I/II/III large subunit: ilvB (KP1_5449), KP1_3138, KP1_4354, ilvG (KP1_0129), ilvI (KP1_0898); acetolactate synthase I/III small subunit: ilvN (KP1_5448), ilvH (KP1_0899); acetolactate synthase II small subunit: ilvM (KP1_0130).
  (S)-2-Acetolactate => (R)-Acetoin. (S)-2-Acetolactate <=> (R)-Acetoin + CO2 (R02948, EC 4.1.1.5). Catalysed by acetolactate decarboxylase: KP1_3136.
  Itaconate <=> Itaconyl-CoA. ATP + Itaconate + CoA <=> ADP + Orthophosphate + Itaconyl-CoA (R02404, EC 6.2.1.5). Catalysed by succinyl-CoA synthetase alpha subunit: sucD (KP1_1690); succinyl-CoA synthetase beta subunit: sucC (KP1_1689).

Compounds on the reference map, across all species:
Pyruvate; Acetyl-CoA; L-Glutamate; 2-Oxoglutarate; Acetate; Glyoxylate; Propanoyl-CoA; 2-Oxobutanoate; cis-Aconitate; Itaconate; Itaconyl-CoA; 4-Methylene-L-glutamate; (R)-Acetoin; (3S)-Citramalyl-CoA; 4-Methylene-L-glutamine; Mesaconate; 2-Methylmaleate; trans-Aconitate; (R)-2-Methylmalate; (S)-2-Methylmalate; 2-Hydroxyglutarate; Propanoyl phosphate; L-threo-3-Methylaspartate; (S)-2-Acetolactate; L-erythro-3-Methylmalyl-CoA; 2-Methylfumaryl-CoA; L-threo-3-Methylmalate; Methyloxaloacetate; D-threo-3-Methylmalate; D-erythro-3-Methylmalate; Parapyruvate; 4-Hydroxy-4-methylglutamate; 4-Methylene-2-oxoglutarate; 4-Methyl-L-glutamate; 2-Hydroxyparaconate

Related pathways:
  Glycolysis / Gluconeogenesis; Citrate cycle (TCA cycle); Alanine, aspartate and glutamate metabolism; Valine, leucine and isoleucine biosynthesis; Pyruvate metabolism; Propanoate metabolism; Nicotinate and nicotinamide metabolism
